Path2Models BMID000000142351: Reactions with no subsystem
Organism: Chlamydia psittaci 02DC15
10 reactions and 15 genes.

reaction | equation | compartment | EC | gene rule | PMID
MNXR56677_i: succinate:acceptor oxidoreductase | AH2 + fumarate(2-) ⇌ succinate(2-) + an oxidized electron acceptor | intracellular | 1.3.99.1 | CPS0B_1034 or CPS0B_1035 or CPS0B_1036 | -
MNXR48459_i: 3-methyl-2-oxobutanoate:[dihydrolipoyllysine-residue (2-methylpropanoyl)transferase] lipoyllysine 2-oxidoreductase (decarboxylating, acceptor-2-methylpropanoylating) | H(+) + 3-methyl-2-oxobutanoate + Enzyme N6-(lipoyl)lysine ⇌ CO(2) + [Dihydrolipoyllysine-residue (2-methylpropanoyl)transferase] S-(2-methylpropanoyl)dihydrolipoyllysine | intracellular | 1.2.4.4 | CPS0B_0361 | -
MNXR48658_i: (S)-3-Methyl-2-oxopentanoate:[dihydrolipoyllysine-residue (2-methylpropanoyl)transferase] lipoyllysine 2-oxidoreductase (decarboxylating, acceptor-2-methylpropanoylating) | H(+) + (S)-3-methyl-2-oxovalerate + Enzyme N6-(lipoyl)lysine ⇌ CO(2) + [Dihydrolipoyllysine-residue (2-methylpropanoyl)transferase] S-(2-methylbutanoyl)dihydrolipoyllysine | intracellular | 1.2.4.4 | CPS0B_0361 | -
MNXR48460_i: 4-methyl-2-oxopentanoate:[dihydrolipoyllysine-residue (2-methylpropanoyl)transferase] lipoyllysine 2-oxidoreductase (decarboxylating, acceptor-2-methylpropanoylating) | H(+) + 4-methyl-2-oxopentanoate + Enzyme N6-(lipoyl)lysine ⇌ CO(2) + [Dihydrolipoyllysine-residue (2-methylpropanoyl)transferase] S-(3-methylbutanoyl)dihydrolipoyllysine | intracellular | 1.2.4.4 | CPS0B_0361 | -
MNXR4132_i: pyruvate:NAD+ 2-oxidoreductase (CoA-acetylating) | CoA + pyruvate + NAD(+) ⇌ NADH(2-) + CO(2) + acetyl-CoA(4-) | intracellular | 1.2.1.-, 1.2.1.51, 1.2.4.1, 1.8.1.4, 2.3.1.12 | CPS0B_0520 or CPS0B_0521 or CPS0B_0522 or CPS0B_0998 | -
MNXR48676_i: Acetyl-CoA:carbon-dioxide ligase (ADP-forming) | acetyl-CoA(4-) + Carboxybiotin-carboxyl-carrier protein ⇌ malonyl-CoA(5-) + Holo-[carboxylase] | intracellular | 6.4.1.2 | CPS0B_0380 or CPS0B_0416 or CPS0B_0601 or CPS0B_0602 | -
MNXR48675_i: biotin-carboxyl-carrier-protein:carbon-dioxide ligase (ADP-forming) | ATP + bicarbonate + Holo-[carboxylase] ⇌ Carboxybiotin-carboxyl-carrier protein + ADP + phosphate | intracellular | 6.3.4.14 | CPS0B_0602 or CPS0B_0380 or CPS0B_0416 or CPS0B_0601 | -
MNXR595_i: 2-Oxoglutarate dehydrogenase complex | CoA + 2-oxoglutarate + NAD(+) ⇌ NADH(2-) + CO(2) + succinyl-CoA(5-) | intracellular | 1.2.1.52, 1.2.4.2, 1.8.1.4, 2.3.1.61 | CPS0B_0246 or CPS0B_0459 or CPS0B_0460 or CPS0B_0998 | -
MNXR48458_i: 2-oxoglutarate:[dihydrolipoyllysine-residue succinyltransferase]-lipoyllysine 2-oxidoreductase (decarboxylating, acceptor-succinylating) | 2 H(+) + 2-oxoglutarate + Enzyme N6-(lipoyl)lysine ⇌ CO(2) + [Dihydrolipoyllysine-residue succinyltransferase] S-succinyldihydrolipoyllysine | intracellular | 1.2.4.2 | CPS0B_0246 or CPS0B_0459 or CPS0B_0460 or CPS0B_0998 | -
BIOMASS_REACTION | glycine + L-tyrosine zwitterion + L-aspartate(1-) + L-lysinium(1+) + L-threonine zwitterion + L-isoleucine zwitterion + L-leucine zwitterion + L-valine zwitterion + L-argininium(1+) + L-asparagine zwitterion + glutamate(1-) + L-glutamine zwitterion + L-proline + L-histidine zwitterion + L-alanine zwitterion + L-serine + L-cysteine zwitterion + L-methionine zwitterion + L-phenylalanine + L-tryptophan zwitterion + AMP + GMP(3-) + CMP + UMP(2-) + dAMP + dGMP(2-) + dCMP(2-) + dTMP + glycogen + ATP → ADP + phosphate + biomass | biomass | - | - | -